Glycine, serine, alanine, and threonine metabolism in Bacteroides dorei DSM 17855
Subsystem of AGORA2 Bacteroides dorei DSM 17855, a genome-scale metabolic model of Bacteroides dorei DSM 17855, version 2.01. It holds 21 reactions and 24 genes.

1. aspartate kinase, irreversible (ASPKi)
   L-aspartate + ATP → 4-Phospho-L-aspartate + ADP  (cytosol)
   Genes: 483217.6.2455.peg or 483217.6.3261.peg or 483217.6.917.peg

2. aspartate-semialdehyde dehydrogenase (ASAD), EC 1.2.1.11
   L-Aspartate 4-semialdehyde + NADP+ + phosphate ⇌ 4-Phospho-L-aspartate + H+ + NADPH  (cytosol)
   Genes: 483217.6.349_2.peg

3. Choline sulfate sulfohydrolase (CHOLSH), EC 3.1.6.6
   Choline sulfate + H2O → Choline + H+ + sulfate  (cytosol)
   Genes: 483217.6.peg.1217 or 483217.6.peg.1400 or 483217.6.peg.1913

4. glycerate dehydrogenase (GLYD), EC 1.1.1.29
   H+ + 3-hydroxypyruvate + NADH ⇌ D-glycerate + NAD+  (cytosol)
   Genes: 483217.6.peg.489

5. Glycerate dehydrogenase (NADP) (GLYDy), EC 1.1.1.79, 1.1.1.81
   H+ + 3-hydroxypyruvate + NADPH ⇌ D-glycerate + NADP+  (cytosol)
   Genes: 483217.6.peg.489

6. homoserine dehydrogenase (NADH) (HSDx), EC 1.1.1.3
   L-homoserine + NAD+ ⇌ L-Aspartate 4-semialdehyde + H+ + NADH  (cytosol)
   Genes: 483217.6.3261_1.peg

7. homoserine dehydrogenase (NADPH) (HSDy), EC 1.1.1.3
   L-homoserine + NADP+ ⇌ L-Aspartate 4-semialdehyde + H+ + NADPH  (cytosol)
   Genes: 483217.6.3261.peg

8. homoserine kinase (HSK), EC 2.7.1.39
   ATP + L-homoserine → ADP + H+ + O-phosphonato-L-homoserine(2-)  (cytosol)
   Genes: 483217.6.3262_7.peg

9. Threonine Synthase (THRS), EC 4.2.3.1
   H2O + O-phosphonato-L-homoserine(2-) → phosphate + L-threonine  (cytosol)
   Genes: 483217.6.3263.peg

10. L-threonine dehydrogenase (THRD), EC 1.1.1.103
   NAD+ + L-threonine → L-2-amino-3-oxobutanoic acid + H+ + NADH  (cytosol)
   Genes: 483217.6.1853.peg

11. L-2-amino-3-oxobutanoate decarboxylation (spontaneous) (AOBUTDs), EC 1.1.1.381
   L-2-amino-3-oxobutanoic acid + H+ → ammonioacetone + CO2  (cytosol)

12. aminopropanol dehydrogenase (APPLDH), EC 1.1.1.75
   ammonioacetone + H+ + NADH → 1-Aminopropan-2-ol + NAD+  (cytosol)

13. glycine C-acetyltransferase (GLYAT), EC 2.3.1.29
   Acetyl-CoA + Glycine ⇌ L-2-amino-3-oxobutanoic acid + CoA  (cytosol)
   Genes: 483217.6.1852_4.peg or 483217.6.2551_5.peg

14. L-Threonine Deaminase (THRD_L), EC 4.3.1.19
   L-threonine → 2-Oxobutanoate + Ammonium  (cytosol)
   Genes: 483217.6.882_1.peg

15. 3-Phospho-D-glycerateNAD+ 2-oxidoreductase (PGCDr), EC 1.1.1.95
   3-Phospho-D-glycerate + NAD+ ⇌ 3-phosphonatooxypyruvate(3-) + H+ + NADH  (cytosol)
   Genes: 483217.6.2477.peg or 483217.6.866.peg

16. Phosphoserine Transaminase (PSERT), EC 2.6.1.52
   3-phosphonatooxypyruvate(3-) + L-glutamate → 2-Oxoglutarate + O-Phospho-L-serine  (cytosol)
   Genes: 483217.6.2478_2.peg

17. Phosphoserine Phosphatase (L-Serine) (PSP_L), EC 3.1.3.3
   H2O + O-Phospho-L-serine → phosphate + L-serine  (cytosol)
   Genes: 483217.6.2560_4.peg

18. Glycine Hydroxymethyltransferase, Reversible (GHMT2r), EC 2.1.2.1
   L-serine + 5,6,7,8-Tetrahydrofolate ⇌ Glycine + H2O + 5,10-Methylenetetrahydrofolate  (cytosol)
   Genes: 483217.6.2371.peg

19. glycine-cleavage complex (GCCa), EC 1.4.4.2
   Glycine + H+ + Lipoylprotein → S-Aminomethyldihydrolipoylprotein + CO2  (cytosol)
   Genes: 483217.6.peg.3140

20. glycine cleavage complex (GCCb), EC 2.1.2.10
   S-Aminomethyldihydrolipoylprotein + 5,6,7,8-Tetrahydrofolate → Dihydrolipolprotein + 5,10-Methylenetetrahydrofolate + Ammonium  (cytosol)
   Genes: 483217.6.peg.1176 and 483217.6.peg.1696

21. glycine-cleavage complex (GCCc), EC 1.8.1.4
   Dihydrolipolprotein + NAD+ → H+ + Lipoylprotein + NADH  (cytosol)
   Genes: 483217.6.peg.1696 or (483217.6.peg.1696 and 483217.6.peg.3140) or 483217.6.peg.2049